Genome-scale model of Yarrowia lipolytica W29 (yhong075-sketch/iyali26_gem): Vitamin B6 metabolism
Organism: Yarrowia lipolytica
8 reactions and 6 genes.

1. pyridoxamine 5'-phosphate oxidase, EC 1.4.3.5
   H2O + oxygen + pyridoxamine 5'-phosphate => ammonium + hydrogen peroxide + pyridoxal 5'-phosphate  (cytoplasm)
   Genes: YALI1_D17482g [YALI1D17482g]

2. pyridoxine 5'-phosphate oxidase, EC 1.4.3.5
   oxygen + pyridoxine 5'-phosphate <=> hydrogen peroxide + pyridoxal 5'-phosphate  (cytoplasm)
   Genes: YALI1_D17482g [YALI1D17482g]

3. pyridoxine oxidase, EC 1.4.3.5
   oxygen + pyridoxine => hydrogen peroxide + pyridoxal  (cytoplasm)
   Genes: YALI1_D17482g [YALI1D17482g]

4. pyridoxal oxidase, EC 1.4.3.5
   2 H2O + ammonium + 0.5 oxygen + pyridoxal + H+_p+1 => 2 hydrogen peroxide + pyridoxamine  (cytoplasm)
   Genes: YALI1_D17482g [YALI1D17482g]

5. Pyridoxine:NADP+ 4-oxidoreductase, EC 1.1.1.65
   NADP(+)_C21H28N7O17P3 + pyridoxine <=> H+_p+1 + NADPH + pyridoxal  (cytoplasm)
   Genes: YALI1_F03136g [YALI1F03136g]

6. 4-hydroxy-L-threonine synthase, EC 4.2.3.1
   H2O + 4-(phosphonooxy)-L-threonine + 2 H+_p+1 => phosphate + 4-hydroxy-L-threonine  (cytoplasm)
   Genes: YALI1_F30459g [YALI1F30459g]

7. NO NAME, EC 3.5.1.2, 4.3.3.6
   D-ribulose 5-phosphate + L-glutamine + glyceraldehyde 3-phosphate + 2 H+_p+1 => 3 H2O + phosphate + L-glutamate + pyridoxal 5'-phosphate  (cytoplasm)
   Genes: YALI1_E24461g [YALI1E24461g] and YALI1_C33299g [YALI1C33299g]

8. pyridoxine kinase, EC 2.7.1.35, 2.7.1.-
   ATP + pyridoxine => ADP + pyridoxine 5'-phosphate  (cytoplasm)
   Genes: COBRAProtein874 [YALI1A08512g]

Genes: YALI1_F30459g, YALI1_D17482g, COBRAProtein874, YALI1_E24461g, YALI1_C33299g, YALI1_F03136g